One subsystem of L_lactis_NZ9000 (DriesClose/Validation-PaRMMoSaHN), a genome-scale metabolic model of an organism or community that the file does not name: 7 reactions and 3 genes.

1. L-Aspartate:2-oxoglutarate aminotransferase, EC 2.6.1.1
   2-Oxoglutarate + L-Aspartate ⇌ L-Glutamate + Oxaloacetate  (cytosol)
   Genes: KDHFCO_00365 or KDHFCO_00920 or KDHFCO_10455

2. L-Phenylalanine:2-oxoglutarate aminotransferase, EC 2.6.1.1, 2.6.1.57, 2.6.1.27
   2-Oxoglutarate + L-Phenylalanine ⇌ L-Glutamate + Phenylpyruvate  (cytosol)
   Genes: KDHFCO_00365 or KDHFCO_00920 or KDHFCO_10455

3. L-Tyrosine:2-oxoglutarate aminotransferase, EC 2.6.1.1
   2-Oxoglutarate + L-Tyrosine ⇌ L-Glutamate + p-hydroxyphenylpyruvate  (cytosol)
   Genes: KDHFCO_00365 or KDHFCO_00920 or KDHFCO_10455

4. L-Cysteine:2-oxoglutarate aminotransferase, EC 2.6.1.1
   2-Oxoglutarate + L-Cysteine ⇌ L-Glutamate + Mercaptopyruvate  (cytosol)
   Genes: KDHFCO_00365 or KDHFCO_00920 or KDHFCO_10455

5. L-Cysteate:2-oxoglutarate aminotransferase, EC 2.6.1.1
   2-Oxoglutarate + L-Cysteate ⇌ L-Glutamate + 3-Sulfopyruvate  (cytosol)
   Genes: KDHFCO_00365 or KDHFCO_00920 or KDHFCO_10455

6. 3-Sulfino-L-alanine:2-oxoglutarate aminotransferase, EC 2.6.1.1
   2-Oxoglutarate + 3-Sulfinoalanine ⇌ L-Glutamate + 3-Sulfinopyruvate  (cytosol)
   Genes: KDHFCO_00365 or KDHFCO_00920 or KDHFCO_10455

7. L-erythro-4-Hydroxyglutamate:2-oxoglutarate aminotransferase, EC 2.6.1.1
   2-Oxoglutarate + (2S,4R)-2-amino-4-hydroxypentanedioate ⇌ L-Glutamate + (2R)-2-hydroxy-4-oxopentanedioate  (cytosol)
   Genes: KDHFCO_00365 or KDHFCO_00920 or KDHFCO_10455

Subsystem: L-aspartate biosynthesis